One subsystem of v4.1.2 (Halion1/dFBA-Y.lipo), a genome-scale metabolic model of Yarrowia lipolytica: 42 reactions and 7 genes.

- decanoyl-CoA + H2O -> coenzyme A + decanoate + H+ in the peroxisome. peroxisomal acyl-CoA thioesterase (EC 3.1.2.2), encoded by YALI0F14729g. PMID 10092594. Reaction included due to orthology with S. cerevisiae gene, added by getModelFromHomology
- H2O + lauroyl-CoA -> coenzyme A + H+ + laurate in the peroxisome. peroxisomal acyl-CoA thioesterase (EC 3.1.2.2), encoded by YALI0F14729g. PMID 10092594. Reaction included due to orthology with S. cerevisiae gene, added by getModelFromHomology
- H2O + palmitoyl-CoA -> coenzyme A + H+ + palmitate in the peroxisome. peroxisomal acyl-CoA thioesterase (EC 3.1.2.2), encoded by YALI0F14729g. PMID 10092594. KEGG R01274. Reaction included due to orthology with S. cerevisiae gene, added by getModelFromHomology
- H2O + myristoyl-CoA -> coenzyme A + H+ + myristate in the peroxisome. peroxisomal acyl-CoA thioesterase (EC 3.1.2.2), encoded by YALI0F14729g. PMID 10092594. Reaction included due to orthology with S. cerevisiae gene, added by getModelFromHomology
- H2O + stearoyl-CoA -> coenzyme A + H+ + stearate in the peroxisome. peroxisomal acyl-CoA thioesterase (EC 3.1.2.2), encoded by YALI0F14729g. PMID 10092594. KEGG R08174. Reaction included due to orthology with S. cerevisiae gene, added by getModelFromHomology
- H2O + octanoyl-CoA -> coenzyme A + H+ + octanoate in the peroxisome. peroxisomal acyl-CoA thioesterase (EC 3.1.2.2), encoded by YALI0F14729g. PMID 10092594. Reaction included due to orthology with S. cerevisiae gene, added by getModelFromHomology
- H+ + NADPH + trans-but-2-enoyl-ACP -> NADP(+) + butanoyl-ACP in the mitochondrion. enoyl-ACP reductase (butanoyl-ACP) (EC 1.3.1.104), encoded by YALI0C19624g. PMID 11509667. Reaction included due to orthology and bidirectional BLAST with S. cerevisiae gene, added by getModelFromHomology
- H+ + NADPH + trans-hex-2-enoyl-ACP -> NADP(+) + hexanoyl-ACP in the mitochondrion. enoyl-ACP reductase (hexanoyl-ACP) (EC 1.3.1.104), encoded by YALI0C19624g. PMID 11509667. Reaction included due to orthology and bidirectional BLAST with S. cerevisiae gene, added by getModelFromHomology
- H+ + NADPH + trans-oct-2-enoyl-ACP -> NADP(+) + octanoyl-ACP in the mitochondrion. enoyl-ACP reductase (octanoyl-ACP) (EC 1.3.1.104), encoded by YALI0C19624g. PMID 11509667. Reaction included due to orthology and bidirectional BLAST with S. cerevisiae gene, added by getModelFromHomology
- lauroyl-CoA + malonyl-CoA + H+ -> carbon dioxide + coenzyme A + 3-oxotetradecanoyl-CoA in the endoplasmic reticulum membrane. elongase I (3-oxotetradecanoyl-CoA) (EC 2.3.1.199), encoded by YALI0B20196g. PMID 22345606. Reaction included due to bidirectional BLAST with S. cerevisiae gene, added by getModelFromHomology
- H+ + 3-oxotetradecanoyl-CoA + NADPH -> NADP(+) + (S)-3-hydroxytetradecanoyl-CoA in the endoplasmic reticulum membrane. B-ketoacyl-CoA reductase ((S)-3-hydroxytetradecanoyl-CoA) (EC 1.1.1.330), encoded by YALI0A06787g. PMID 22345606. Reaction included due to orthology and bidirectional BLAST with S. cerevisiae gene, added by getModelFromHomology
- (S)-3-hydroxytetradecanoyl-CoA <-> H2O + trans-tetradec-2-enoyl-CoA in the endoplasmic reticulum membrane. B-hydroxyacyl-CoA dehydratase (trans-tetradec-2-enoyl-CoA) (EC 4.2.1.134), encoded by YALI0F11935g. PMID 22345606. Reaction included due to orthology with S. cerevisiae gene, added by getModelFromHomology
- H+ + NADPH + trans-tetradec-2-enoyl-CoA -> myristoyl-CoA + NADP(+) in the endoplasmic reticulum membrane. trans-2-enoyl-CoA reductase (n-C14:0CoA) (EC 1.3.1.93), encoded by YALI0A04983g. PMID 22345606. Reaction included due to orthology with S. cerevisiae gene, added by getModelFromHomology
- malonyl-CoA + H+ + myristoyl-CoA -> carbon dioxide + coenzyme A + 3-oxopalmitoyl-CoA in the endoplasmic reticulum membrane. elongase I (3-oxopalmitoyl-CoA) (EC 2.3.1.199), encoded by YALI0B20196g. PMID 22345606. Reaction included due to bidirectional BLAST with S. cerevisiae gene, added by getModelFromHomology
- H+ + 3-oxopalmitoyl-CoA + NADPH -> NADP(+) + (S)-3-hydroxypalmitoyl-CoA in the endoplasmic reticulum membrane. B-ketoacyl-CoA reductase ((S)-3-hydroxypalmitoyl-CoA) (EC 1.1.1.330), encoded by YALI0A06787g. PMID 22345606. Reaction included due to orthology and bidirectional BLAST with S. cerevisiae gene, added by getModelFromHomology
- (S)-3-hydroxypalmitoyl-CoA <-> H2O + trans-hexadec-2-enoyl-CoA in the endoplasmic reticulum membrane. B-hydroxyacyl-CoA dehydratase (trans-hexadec-2-enoyl-CoA) (EC 4.2.1.134), encoded by YALI0F11935g. PMID 22345606. Reaction included due to orthology with S. cerevisiae gene, added by getModelFromHomology
- H+ + NADPH + trans-hexadec-2-enoyl-CoA -> palmitoyl-CoA + NADP(+) in the endoplasmic reticulum membrane. trans-2-enoyl-CoA reductase (n-C16:0CoA) (EC 1.3.1.93), encoded by YALI0A04983g. PMID 22345606. Reaction included due to orthology with S. cerevisiae gene, added by getModelFromHomology
- malonyl-CoA + H+ + palmitoyl-CoA -> carbon dioxide + coenzyme A + 3-oxooctadecanoyl-CoA in the endoplasmic reticulum membrane. elongase II (3-oxooctadecanoyl-CoA) (EC 2.3.1.199), encoded by YALI0B20196g. PMID 22345606. Reaction included due to bidirectional BLAST with S. cerevisiae gene, added by getModelFromHomology
- H+ + 3-oxooctadecanoyl-CoA + NADPH -> NADP(+) + 3-hydroxyoctadecanoyl-CoA in the endoplasmic reticulum membrane. B-ketoacyl-CoA reductase (3-hydroxyoctadecanoyl-CoA) (EC 1.1.1.330), encoded by YALI0A06787g. PMID 22345606. Reaction included due to orthology and bidirectional BLAST with S. cerevisiae gene, added by getModelFromHomology
- 3-hydroxyoctadecanoyl-CoA <-> H2O + trans-octadec-2-enoyl-CoA in the endoplasmic reticulum membrane. B-hydroxyacyl-CoA dehydratase (trans-octadec-2-enoyl-CoA) (EC 4.2.1.134), encoded by YALI0F11935g. PMID 22345606. Reaction included due to orthology with S. cerevisiae gene, added by getModelFromHomology
- H+ + NADPH + trans-octadec-2-enoyl-CoA -> stearoyl-CoA + NADP(+) in the endoplasmic reticulum membrane. trans-2-enoyl-CoA reductase (n-C18:0CoA) (EC 1.3.1.93), encoded by YALI0A04983g. PMID 22345606. Reaction included due to orthology with S. cerevisiae gene, added by getModelFromHomology
- malonyl-CoA + H+ + stearoyl-CoA -> carbon dioxide + coenzyme A + 3-oxoicosanoyl-CoA in the endoplasmic reticulum membrane. elongase II or III (3-oxoicosanoyl-CoA) (EC 2.3.1.199), encoded by YALI0B20196g. PMID 22345606. Reaction included due to orthology and bidirectional BLAST with S. cerevisiae gene, added by getModelFromHomology
- H+ + 3-oxoicosanoyl-CoA + NADPH -> NADP(+) + 3-hydroxyicosanoyl-CoA in the endoplasmic reticulum membrane. B-ketoacyl-CoA reductase (3-hydroxyicosanoyl-CoA) (EC 1.1.1.330), encoded by YALI0A06787g. PMID 22345606. Reaction included due to orthology and bidirectional BLAST with S. cerevisiae gene, added by getModelFromHomology
- 3-hydroxyicosanoyl-CoA <-> H2O + trans-icos-2-enoyl-CoA in the endoplasmic reticulum membrane. B-hydroxyacyl-CoA dehydratase (trans-icos-2-enoyl-CoA) (EC 4.2.1.134), encoded by YALI0F11935g. PMID 22345606. Reaction included due to orthology with S. cerevisiae gene, added by getModelFromHomology
- H+ + NADPH + trans-icos-2-enoyl-CoA -> icosanoyl-CoA + NADP(+) in the endoplasmic reticulum membrane. trans-2-enoyl-CoA reductase (n-C20:0CoA) (EC 1.3.1.93), encoded by YALI0A04983g. PMID 22345606. Reaction included due to orthology with S. cerevisiae gene, added by getModelFromHomology
- malonyl-CoA + H+ + icosanoyl-CoA -> carbon dioxide + coenzyme A + 3-oxodocosanoyl-CoA in the endoplasmic reticulum membrane. elongase II or III (3-oxodocosanoyl-CoA) (EC 2.3.1.199), encoded by YALI0B20196g. PMID 22345606. Reaction included due to orthology and bidirectional BLAST with S. cerevisiae gene, added by getModelFromHomology
- H+ + 3-oxodocosanoyl-CoA + NADPH -> NADP(+) + 3-hydroxydocosanoyl-CoA in the endoplasmic reticulum membrane. B-ketoacyl-CoA reductase (3-hydroxydocosanoyl-CoA) (EC 1.1.1.330), encoded by YALI0A06787g. PMID 22345606. Reaction included due to orthology and bidirectional BLAST with S. cerevisiae gene, added by getModelFromHomology
- 3-hydroxydocosanoyl-CoA <-> H2O + trans-docos-2-enoyl-CoA in the endoplasmic reticulum membrane. B-hydroxyacyl-CoA dehydratase (trans-docos-2-enoyl-CoA) (EC 4.2.1.134), encoded by YALI0F11935g. PMID 22345606. Reaction included due to orthology with S. cerevisiae gene, added by getModelFromHomology
- H+ + NADPH + trans-docos-2-enoyl-CoA -> docosanoyl-CoA + NADP(+) in the endoplasmic reticulum membrane. trans-2-enoyl-CoA reductase (n-C22:0CoA) (EC 1.3.1.93), encoded by YALI0A04983g. PMID 22345606. Reaction included due to orthology with S. cerevisiae gene, added by getModelFromHomology
- malonyl-CoA + H+ + docosanoyl-CoA -> carbon dioxide + coenzyme A + 3-oxotetracosanoyl-CoA in the endoplasmic reticulum membrane. elongase II or III (3-oxotetracosanoyl-CoA) (EC 2.3.1.199), encoded by YALI0B20196g. PMID 22345606. Reaction included due to orthology and bidirectional BLAST with S. cerevisiae gene, added by getModelFromHomology
- H+ + 3-oxotetracosanoyl-CoA + NADPH -> NADP(+) + 3-hydroxytetracosanoyl-CoA in the endoplasmic reticulum membrane. B-ketoacyl-CoA reductase (3-hydroxytetracosanoyl-CoA) (EC 1.1.1.330), encoded by YALI0A06787g. PMID 22345606. Reaction included due to orthology and bidirectional BLAST with S. cerevisiae gene, added by getModelFromHomology
- 3-hydroxytetracosanoyl-CoA <-> H2O + trans-tetracos-2-enoyl-CoA in the endoplasmic reticulum membrane. B-hydroxyacyl-CoA dehydratase (trans-tetracos-2-enoyl-CoA) (EC 4.2.1.134), encoded by YALI0F11935g. PMID 22345606. Reaction included due to orthology with S. cerevisiae gene, added by getModelFromHomology
- H+ + NADPH + trans-tetracos-2-enoyl-CoA -> tetracosanoyl-CoA + NADP(+) in the endoplasmic reticulum membrane. trans-2-enoyl-CoA reductase (n-C24:0CoA) (EC 1.3.1.93), encoded by YALI0A04983g. PMID 22345606. Reaction included due to orthology with S. cerevisiae gene, added by getModelFromHomology
- malonyl-CoA + H+ + tetracosanoyl-CoA -> carbon dioxide + coenzyme A + 3-oxohexacosanoyl-CoA in the endoplasmic reticulum membrane. elongase III (3-oxohexacosanoyl-CoA) (EC 2.3.1.199), encoded by YALI0B20196g. PMID 22345606. Reaction included due to orthology and bidirectional BLAST with S. cerevisiae gene, added by getModelFromHomology
- H+ + 3-oxohexacosanoyl-CoA + NADPH -> NADP(+) + (S)-3-hydroxyhexacosanoyl-CoA in the endoplasmic reticulum membrane. B-ketoacyl-CoA reductase ((S)-3-hydroxyhexacosanoyl-CoA) (EC 1.1.1.330), encoded by YALI0A06787g. PMID 22345606. Reaction included due to orthology and bidirectional BLAST with S. cerevisiae gene, added by getModelFromHomology
- (S)-3-hydroxyhexacosanoyl-CoA <-> H2O + trans-hexacos-2-enoyl-CoA in the endoplasmic reticulum membrane. B-hydroxyacyl-CoA dehydratase (trans-hexacos-2-enoyl-CoA) (EC 4.2.1.134), encoded by YALI0F11935g. PMID 22345606. Reaction included due to orthology with S. cerevisiae gene, added by getModelFromHomology
- H+ + NADPH + trans-hexacos-2-enoyl-CoA -> NADP(+) + hexacosanoyl-CoA in the endoplasmic reticulum membrane. trans-2-enoyl-CoA reductase (n-C26:0CoA) (EC 1.3.1.93), encoded by YALI0A04983g. PMID 22345606. Reaction included due to orthology with S. cerevisiae gene, added by getModelFromHomology
- H2O + butanoyl-CoA -> coenzyme A + H+ + butyrate in the peroxisome. peroxisomal acyl-CoA thioesterase (4:0) (EC 3.1.2.2), encoded by YALI0F14729g. PMID 16490786. Reaction included due to orthology with S. cerevisiae gene, added by getModelFromHomology
- H2O + hexanoyl-CoA -> coenzyme A + H+ + hexanoate in the peroxisome. peroxisomal acyl-CoA thioesterase (6:0) (EC 3.1.2.2), encoded by YALI0F14729g. PMID 16490786. Reaction included due to orthology with S. cerevisiae gene, added by getModelFromHomology
- H2O + palmitoleoyl-CoA -> coenzyme A + H+ + palmitoleate in the peroxisome. peroxisomal acyl-CoA thioesterase (16:1) (EC 3.1.2.2), encoded by YALI0F14729g. PMID 16490786. Reaction included due to orthology with S. cerevisiae gene, added by getModelFromHomology
- H2O + oleoyl-CoA -> coenzyme A + H+ + oleate in the peroxisome. peroxisomal acyl-CoA thioesterase (18:1) (EC 3.1.2.2), encoded by YALI0F14729g. PMID 16490786. Reaction included due to orthology with S. cerevisiae gene, added by getModelFromHomology
- H+ + oxygen + NADH + oleoyl-CoA -> 2 H2O + NAD + linoleoyl-CoA in the endoplasmic reticulum membrane. oleoyl-CoA desaturase (n-C18:1CoA - n-C18:2CoA), ER membrane (EC 1.14.19.1), encoded by YALI0C05951g. Manual curation from iYali4

Subsystem: Fatty acid elongation